AGORA2 Bacillus cereus BAG2O 2: Drug metabolism
Organism: Bacillus cereus BAG2O 2
8 reactions and 9 genes.

reaction | equation | compartment | EC | gene rule | PMID
5-aminosalicylic acid acetylation | 5-Aminosalicylic Acid (Mesalamine) + Acetyl-CoA => N-Acetyl-5-Aminosalicylic Acid + Coenzyme A | cytosol | - | 1053177.3.2556_48.peg or 1053177.3.3306_48.peg | -
Glycerone Phosphate Phosphohydrolase (Fostamatinib) | O2 [extracellular space] + R788 (Fostamatinib) [extracellular space] => Carbon dioxide [extracellular space] + proton [cytosol] + hydrogenphosphate [cytosol] + R406 [extracellular space] | several | - | 1053177.3.2852.peg or 1053177.3.4218.peg | -
Chloramphenicol Microbiota nitroreduction | Chloramphenicol + proton + Nicotinamide adenine dinucleotide phosphate - reduced <=> Water + Nicotinamide adenine dinucleotide phosphate + Nitrosochloramphenicol | cytosol | - | 1053177.3.2890.peg or 1053177.3.3145.peg | -
Clonazepam Microbiota nitroreduction | Clonazepam + 3 proton + 3 Nicotinamide adenine dinucleotide phosphate - reduced <=> 7-Aminoclonazepam + 2 Water + 3 Nicotinamide adenine dinucleotide phosphate | cytosol | - | 1053177.3.2890.peg or 1053177.3.3145.peg | -
Cytidine Deaminase (Gemcitabine) | Gemcitabine + Water + proton => 2,2-Difluorodeoxyuridine + Ammonium | cytosol | - | 1053177.3.1657.peg or 1053177.3.4172.peg | -
Cytosine Deaminase (5-Fluorocytosine) | 5-Fluorocytosine + Water + proton => 5-Fluorouracil + Ammonium | cytosol | - | 1053177.3.4357.peg | -
5-aminosalicylic acid acetylation | Acetyl-CoA + Isoniazid <=> N-Acetylisoniazid + Coenzyme A | cytosol | - | 1053177.3.2556_48.peg or 1053177.3.3306_48.peg | -
Nitrazepam Microbiota nitroreduction | 3 proton + 3 Nicotinamide adenine dinucleotide phosphate - reduced + Nitrazepam, Benzalin, Neozepam <=> 7-Amino Nitrozepam + 2 Water + 3 Nicotinamide adenine dinucleotide phosphate | cytosol | - | 1053177.3.2890.peg or 1053177.3.3145.peg | -